Path2Models BMID000000140739: Phenylalanine, tyrosine and tryptophan biosynthesis
Organism: Koribacter versatilis (strain Ellin345)
30 reactions and 41 genes.
The model assigns no subsystems; reactions are grouped by the KEGG pathway of their KEGG reaction, so a group may be only a fragment of its pathway. Arrows are two-way because the pipeline did not curate directions.

1. L-serine hydro-lyase [adding 1-C-(indol-3-yl)glycerol 3-phosphate; L-tryptophan and glyceraldehyde-3-phosphate-forming], EC 4.2.1.20
   H2O + D-glyceraldehyde 3-phosphate + L-tryptophan zwitterion ⇌ L-serine + (1S,2R)-1-C-(indol-3-yl)glycerol 3-phosphate(2-)  (intracellular)
   Genes: Acid345_1158 or Acid345_1160 or MetaCyc_GHL8_1170_MONOMER or MetaCyc_GHL8_1172_MONOMER

2. (1S,2R)-1-C-(indol-3-yl)glycerol 3-phosphate D-glyceraldehyde-3-phosphate-lyase, EC 4.1.2.8, 4.2.1.20
   indole + D-glyceraldehyde 3-phosphate ⇌ (1S,2R)-1-C-(indol-3-yl)glycerol 3-phosphate(2-)  (intracellular)
   Genes: Acid345_1160 or MetaCyc_GHL8_1170_MONOMER or MetaCyc_GHL8_1172_MONOMER

3. 1-(2-Carboxyphenylamino)-1-deoxy-D-ribulose-5-phosphate carboxy-lyase(cyclizing), EC 4.1.1.48
   H(+) + 1-(2-carboxylatophenylamino)-1-deoxy-D-ribulose 5-phosphate(3-) ⇌ CO(2) + H2O + (1S,2R)-1-C-(indol-3-yl)glycerol 3-phosphate(2-)  (intracellular)
   Genes: Acid345_1156 or MetaCyc_GHL8_1168_MONOMER

4. prephenate hydro-lyase (decarboxylating; phenylpyruvate-forming), EC 1.3.1.12, 4.2.1.51, 4.2.1.91
   H(+) + prephenate ⇌ CO(2) + H2O + keto-phenylpyruvate  (intracellular)
   Genes: Acid345_2043 or MetaCyc_GHL8_2062_MONOMER

5. L-arogenate hydro-lyase (decarboxylating; L-phenylalanine-forming), EC 4.2.1.51, 4.2.1.91
   H(+) + L-arogenate(1-) ⇌ CO(2) + H2O + L-phenylalanine  (intracellular)
   Genes: Acid345_2043

6. Prephenate:NAD+ oxidoreductase(decarboxylating), EC 1.3.1.12, 1.3.1.43, 1.3.1.52
   prephenate + NAD(+) ⇌ NADH(2-) + CO(2) + 3-(4-hydroxyphenyl)pyruvate  (intracellular)
   Genes: Acid345_1162 or MetaCyc_GHL8_1174_MONOMER

7. L-tyrosine:2-oxoglutarate aminotransferase, EC 2.6.1.1, 2.6.1.5, 2.6.1.57, 2.6.1.9
   2-oxoglutarate + L-tyrosine zwitterion ⇌ 3-(4-hydroxyphenyl)pyruvate + L-glutamate  (intracellular)
   Genes: Acid345_3031 or Acid345_3684 or Acid345_3864

8. Prephenate:NADP+ oxidoreductase(decarboxylating), EC 1.3.1.13, 1.3.1.43
   CO(2) + 3-(4-hydroxyphenyl)pyruvate + NADPH ⇌ NADP(+) + prephenate  (intracellular)
   Genes: Acid345_1162

9. Shikimate:NADP+ 3-oxidoreductase, EC 1.1.1.25, 1.1.1.282
   H(+) + NADPH + 3-Dehydroshikimate ⇌ NADP(+) + shikimate  (intracellular)
   Genes: Acid345_4110 or MetaCyc_GHL8_4147_MONOMER

10. ATP:shikimate 3-phosphotransferase, EC 2.7.1.71
   H(+) + 3-phosphoshikimate + ADP ⇌ ATP + shikimate  (intracellular)
   Genes: Acid345_2488 or MetaCyc_GHL8_2510_MONOMER

11. Shikimate:pyrroloquinoline-quinone 3-oxidoreductase, EC 1.1.5.8, 1.1.99.25
   3-Dehydroshikimate + pyrroloquinoline quinol(3-) ⇌ pyrroloquinoline quinone + shikimate  (intracellular)
   Genes: Acid345_4110

12. shikimate:NAD+ 3-oxidoreductase, EC 1.1.1.-, 1.1.1.25, 1.1.1.282
   H(+) + NADH(2-) + 3-Dehydroshikimate ⇌ shikimate + NAD(+)  (intracellular)
   Genes: Acid345_4110

13. L-phenylalanine:NAD+ oxidoreductase (deaminating), EC 1.4.1.20, 1.4.1.9
   H2O + NAD(+) + L-phenylalanine ⇌ H(+) + NADH(2-) + NH4(+) + keto-phenylpyruvate  (intracellular)
   Genes: Acid345_3031 or Acid345_3684 or Acid345_3864

14. chorismate pyruvate-lyase (amino-accepting; anthranilate-forming), EC 4.1.3.27
   H(+) + anthranilate + H2O + pyruvate ⇌ NH4(+) + chorismate(2-)  (intracellular)
   Genes: Acid345_4120 or Acid345_4125

15. 5-O-(1-Carboxyvinyl)-3-phosphoshikimate phosphate-lyase (chorismate-forming), EC 4.2.3.5
   chorismate(2-) + phosphate ⇌ 5-O-(1-carboxylatovinyl)-3-phosphonatoshikimate  (intracellular)
   Genes: Acid345_4288 or MetaCyc_GHL8_4327_MONOMER

16. Phosphoenolpyruvate:3-phosphoshikimate 5-O-(1-carboxyvinyl)-transferase, EC 2.5.1.19
   3-phosphoshikimate + phosphoenolpyruvate ⇌ 5-O-(1-carboxylatovinyl)-3-phosphonatoshikimate + phosphate  (intracellular)
   Genes: Acid345_3614 or MetaCyc_GHL8_3643_MONOMER

17. Chorismate pyruvate-lyase (amino-accepting), EC 4.1.3.27
   H(+) + anthranilate + pyruvate + L-glutamate ⇌ chorismate(2-) + L-glutamine zwitterion  (intracellular)
   Genes: Acid345_4120 or Acid345_4125 or MetaCyc_GHL8_4157_MONOMER or MetaCyc_GHL8_4162_MONOMER

18. Chorismate pyruvatemutase, EC 5.4.99.5
   chorismate(2-) ⇌ prephenate  (intracellular)
   Genes: MetaCyc_GHL8_1173_MONOMER

19. L-Phenylalanine:oxygen oxidoreductase (deaminating), EC 1.4.3.2
   H2O + dioxygen + L-phenylalanine ⇌ NH4(+) + keto-phenylpyruvate + hydrogen peroxide  (intracellular)
   Genes: Acid345_3031 or Acid345_3684 or Acid345_3864

20. L-Tyrosine:oxygen oxidoreductase (deaminating), EC 1.4.3.2
   H(+) + H2O + dioxygen + L-tyrosine zwitterion ⇌ H(+) + NH4(+) + 3-(4-hydroxyphenyl)pyruvate + hydrogen peroxide  (intracellular)
   Genes: Acid345_3031 or Acid345_3684 or Acid345_3864

21. L-tyrosine:pyruvate aminotransferase, EC 2.6.1.58
   pyruvate + L-tyrosine zwitterion ⇌ 3-(4-hydroxyphenyl)pyruvate + L-alanine zwitterion  (intracellular)
   Genes: Acid345_3031 or Acid345_3684 or Acid345_3864

22. L-phenylalanine:pyruvate aminotransferase, EC 2.6.1.58
   pyruvate + L-phenylalanine ⇌ keto-phenylpyruvate + L-alanine zwitterion  (intracellular)
   Genes: Acid345_3031 or Acid345_3684 or Acid345_3864

23. L-Phenylalanine:2-oxoglutarate aminotransferase, EC 2.6.1.1, 2.6.1.24, 2.6.1.42, 2.6.1.5, 2.6.1.57, 2.6.1.58, 2.6.1.60, 2.6.1.7, 2.6.1.9
   2-oxoglutarate + L-phenylalanine ⇌ keto-phenylpyruvate + L-glutamate  (intracellular)
   Genes: Acid345_3031 or Acid345_3684 or Acid345_3864 or MetaCyc_GHL8_114_MONOMER or MetaCyc_GHL8_574_MONOMER

24. L-Phenylalanine,tetrahydrobiopterin:oxygen oxidoreductase (4-hydroxylating), EC 1.14.16.1
   5,6,7,8-tetrahydrobiopterin + dioxygen + L-phenylalanine ⇌ H2O + D-erythro-7,8-dihydrobiopterin + L-tyrosine zwitterion  (intracellular)
   Genes: Acid345_1076

25. L-serine hydro-lyase (adding indole; L-tryptophan-forming), EC 4.2.1.122, 4.2.1.20
   H2O + L-tryptophan zwitterion ⇌ indole + L-serine  (intracellular)
   Genes: Acid345_1158 or Acid345_1160 or MetaCyc_GHL8_1170_MONOMER or MetaCyc_GHL8_1172_MONOMER

26. Phosphoenolpyruvate:D-erythrose-4-phosphate C-(1-carboxyvinyl)transferase (phosphate hydrolysing, 2-carboxy-2-oxoethyl-forming), EC 2.5.1.54, 4.1.2.15
   H2O + D-erythrose 4-phosphate(2-) + phosphoenolpyruvate ⇌ 7-phospho-2-dehydro-3-deoxy-D-arabino-heptonate + phosphate  (intracellular)
   Genes: Acid345_0281 or Acid345_1883 or Acid345_3110 or MetaCyc_GHL8_282_MONOMER or MetaCyc_GHL8_1896_MONOMER or MetaCyc_GHL8_3134_MONOMER

27. 2-Dehydro-3-deoxy-D-arabino-heptonate 7-phosphate phosphate-lyase (cyclyzing), EC 4.2.3.4, 4.6.1.3
   (-)-3-dehydroquinate + phosphate ⇌ 7-phospho-2-dehydro-3-deoxy-D-arabino-heptonate  (intracellular)
   Genes: Acid345_2249 or MetaCyc_GHL8_2270_MONOMER

28. N-(5-Phospho-D-ribosyl)anthranilate:pyrophosphate phosphoribosyl-transferase, EC 2.4.2.18
   anthranilate + 5-phosphoribosyl diphosphate ⇌ diphosphate(3-) + N-(5-phosphonato-beta-D-ribosyl)anthranilate  (intracellular)
   Genes: Acid345_3885 or MetaCyc_GHL8_3915_MONOMER

29. N-(5-Phospho-beta-D-ribosyl)anthranilate ketol-isomerase, EC 5.3.1.24
   N-(5-phosphonato-beta-D-ribosyl)anthranilate ⇌ 1-(2-carboxylatophenylamino)-1-deoxy-D-ribulose 5-phosphate(3-)  (intracellular)
   Genes: Acid345_1157 or MetaCyc_GHL8_1169_MONOMER

30. 3-Dehydroquinate hydro-lyase, EC 4.2.1.10
   H2O + 3-Dehydroshikimate ⇌ (-)-3-dehydroquinate  (intracellular)
   Genes: Acid345_4110 or MetaCyc_GHL8_4147_MONOMER